L_lactis_310 (DriesClose/Validation-PaRMMoSaHN): ribose phosphorylation
Organism: an organism or community that the file does not name
3 reactions and 2 genes.

- ATP + D-Ribose => H+ + ADP + ribose-5-phosphate in the cytosol. ATP:D-ribose 5-phosphotransferase (EC 2.7.1.15), encoded by MAHDIM_09245.
- ATP + Thyminose => H+ + ADP + deoxyribose-5-phosphate in the cytosol. Deoxyribokinase (EC 2.7.1.15), encoded by MAHDIM_09245.
- Ribose <=> beta-D-Ribofuranose in the cytosol. D-ribose pyranase (EC 5.4.99.62), encoded by MAHDIM_09240.

Genes: MAHDIM_09245, MAHDIM_09240